MegaModel for ASV00001 from 2 GCFs (ModelSEED/ProjectNotebooks): Glutamate metabolism
Organism: an organism or community that the file does not name
5 reactions and 14 genes.
The model file names no subsystems; reactions are grouped by the subsystem or pathway that their identifiers have in BiGG, VMH, KEGG or MetaCyc, so a group may be only a fragment of its pathway.

1. Glutamine Synthetase, EC 6.3.1.2
   ATP + L-glutamate + Ammonium => ADP + L-glutamine + proton + hydrogenphosphate  (cytosol)
   Genes: A4V09_RS15650 or A4V09_RS20345 or A4V09_RS21910 or A4V09_RS20445
   Rhea 16172; KEGG R00253; MetaNetX MNXR100024

2. glutaminase, EC 1.4.1.13, 1.4.7.1, 3.5.1.2, 3.5.1.38, 4.3.3.6, 6.3.4.2, 6.3.5.2, 6.3.5.4, 6.3.5.5
   L-glutamine + Water => L-glutamate + Ammonium  (cytosol)
   Genes: A4V09_RS10510 or A4V09_RS16260
   Rhea 15892; KEGG R00256; MetaNetX MNXR100030

3. glutamate dehydrogenase (NAD), EC 1.4.1.4
   L-glutamate + Water + Nicotinamide adenine dinucleotide => 2-Oxoglutarate + proton + Nicotinamide adenine dinucleotide - reduced + Ammonium  (cytosol)
   Genes: A4V09_RS13020
   MetaNetX MNXR82979

4. glutamate dehydrogenase (NADP), EC 1.4.1.4
   L-glutamate + Water + Nicotinamide adenine dinucleotide phosphate <=> 2-Oxoglutarate + proton + Nicotinamide adenine dinucleotide phosphate - reduced + Ammonium  (cytosol)
   Genes: A4V09_RS12790 or A4V09_RS13020
   MetaNetX MNXR82980

5. L-Glutamate:NADP+ oxidoreductase (transaminating), EC 1.4.1.13
   2 L-glutamate + Nicotinamide adenine dinucleotide phosphate <=> 2-Oxoglutarate + L-glutamine + proton + Nicotinamide adenine dinucleotide phosphate - reduced  (cytosol)
   Genes: (A4V09_RS10210 or A4V09_RS22160 or A4V09_RS20370) and (A4V09_RS20365 or A4V09_RS20920 or A4V09_RS07805)
   MetaNetX MNXR31609

Genes: A4V09_RS15650, A4V09_RS20345, A4V09_RS21910, A4V09_RS20445, A4V09_RS13020, A4V09_RS12790, A4V09_RS10510, A4V09_RS16260, A4V09_RS10210, A4V09_RS22160, A4V09_RS20370, A4V09_RS20365, A4V09_RS20920, A4V09_RS07805